SRR9205995.asm1 (Gibbons-Lab/2021_microbiome_course_data): Galactose metabolism
Organism: an organism or community that the file does not name
4 reactions and 4 genes.
The model file names no subsystems; reactions are grouped by the subsystem or pathway that their identifiers have in BiGG, VMH, KEGG or MetaCyc, so a group may be only a fragment of its pathway.

1. CT6PT
   CTP + D-Tagatose 6-phosphate -> CDP + H+ + D-Tagatose 1,6-biphosphate  (cytosol)
   Genes: k141_31_33 or k141_38_55

2. Aldose 1-epimerase (galactose), EC 5.1.3.3
   Beta D-Galactose -> D-Galactose  (cytosol)
   Genes: k141_30_67

3. Raffinose galactohydrolase, EC 3.2.1.22
   H2O + Raffinose -> D-Galactose + Sucrose  (cytosol)
   Genes: k141_8_130

4. UT6PT
   D-Tagatose 6-phosphate + UTP -> H+ + D-Tagatose 1,6-biphosphate + UDP  (cytosol)
   Genes: k141_31_33 or k141_38_55

Genes: k141_31_33, k141_38_55, k141_30_67, k141_8_130